Pathway: Biosynthesis of amino acids - Emergencia sp. JLR.KK010
KEGG pathway emj01230
Organism: Emergencia sp. JLR.KK010 (Prokaryotes > Bacteria > Clostridia > Emergencia)
Projected from a reference pathway through KEGG orthologs, so not all of it need apply to this organism.
Only part of this genome's gene assignments is listed here.
Class: Pathway map

## Valine/isoleucine biosynthesis, pyruvate => valine / 2-oxobutanoate => isoleucine (module M00019, complete in this genome)
Step 1: Pyruvate => (S)-2-Acetolactate. (S)-2-Acetolactate + CO2 <=> 2 Pyruvate (R00226, EC 2.2.1.6). Catalysed by acetolactate synthase I/II/III large subunit: ilvB (V1225_11115); acetolactate synthase I/III small subunit: ilvN (V1225_11110).
Step 2: (S)-2-Acetolactate <=> 3-Hydroxy-3-methyl-2-oxobutanoic acid (R05071, EC 1.1.1.86). Catalysed by ketol-acid reductoisomerase: ilvC (V1225_11105).
Step 3: 3-Hydroxy-3-methyl-2-oxobutanoic acid => (R)-2,3-Dihydroxy-3-methylbutanoate. (R)-2,3-Dihydroxy-3-methylbutanoate + NADP+ <=> 3-Hydroxy-3-methyl-2-oxobutanoic acid + NADPH + H+ (R04440, EC 1.1.1.86). Catalysed by ketol-acid reductoisomerase: ilvC.
- Alternative to steps 2-3: (S)-2-Acetolactate => (R)-2,3-Dihydroxy-3-methylbutanoate. (R)-2,3-Dihydroxy-3-methylbutanoate + NADP+ <=> (S)-2-Acetolactate + NADPH + H+ (R04439, EC 1.1.1.86). Catalysed by ketol-acid reductoisomerase: ilvC.
Step 4: (R)-2,3-Dihydroxy-3-methylbutanoate => 3-Methyl-2-oxobutanoic acid. (R)-2,3-Dihydroxy-3-methylbutanoate <=> 3-Methyl-2-oxobutanoic acid + H2O (R04441, EC 4.2.1.9). Catalysed by dihydroxy-acid dehydratase: ilvD (V1225_11100).
Step 5: 3-Methyl-2-oxobutanoic acid <=> L-Valine. Reaction R01214.
Step 6: New starting compound: 2-Oxobutanoate => (S)-2-Aceto-2-hydroxybutanoate. Pyruvate + 2-Oxobutanoate <=> (S)-2-Aceto-2-hydroxybutanoate + CO2 (R08648, EC 2.2.1.6). Catalysed by acetolactate synthase I/II/III large subunit: ilvB; acetolactate synthase I/III small subunit: ilvN.
Step 7: (S)-2-Aceto-2-hydroxybutanoate <=> (R)-3-Hydroxy-3-methyl-2-oxopentanoate (R05069, EC 1.1.1.86). Catalysed by ketol-acid reductoisomerase: ilvC.
Step 8: (R)-3-Hydroxy-3-methyl-2-oxopentanoate => (R)-2,3-Dihydroxy-3-methylpentanoate. (R)-2,3-Dihydroxy-3-methylpentanoate + NADP+ <=> (R)-3-Hydroxy-3-methyl-2-oxopentanoate + NADPH + H+ (R05068, EC 1.1.1.86). Catalysed by ketol-acid reductoisomerase: ilvC.
Step 9: (R)-2,3-Dihydroxy-3-methylpentanoate => (S)-3-Methyl-2-oxopentanoic acid. (R)-2,3-Dihydroxy-3-methylpentanoate <=> (S)-3-Methyl-2-oxopentanoic acid + H2O (R05070, EC 4.2.1.9). Catalysed by dihydroxy-acid dehydratase: ilvD.
Step 10: (S)-3-Methyl-2-oxopentanoic acid <=> L-Isoleucine. Reaction R02199.

## Cysteine biosynthesis, serine => cysteine (module M00021, complete in this genome)
Step 1: L-Serine => O-Acetyl-L-serine. L-Serine + Acetyl-CoA <=> O-Acetyl-L-serine + CoA (R00586, EC 2.3.1.30). Catalysed by serine O-acetyltransferase: cysE (V1225_01020).
Step 2: O-Acetyl-L-serine + Hydrogen sulfide => L-Cysteine. O-Acetyl-L-serine + Hydrogen sulfide <=> L-Cysteine + Acetate (R00897, EC 2.5.1.47). Catalysed by cysteine synthase: cysK (V1225_01995), cysK (V1225_02750), cysK (V1225_03450).

## Proline biosynthesis, glutamate => proline (module M00015, complete in this genome)
Step 1: L-Glutamate => L-Glutamyl 5-phosphate. ATP + L-Glutamate <=> ADP + L-Glutamyl 5-phosphate (R00239, EC 2.7.2.11). Catalysed by glutamate 5-kinase: proB (V1225_11950).
Step 2: L-Glutamyl 5-phosphate => L-Glutamate 5-semialdehyde. Reaction R03313.
Step 3: L-Glutamate 5-semialdehyde => (S)-1-Pyrroline-5-carboxylate. L-Glutamate 5-semialdehyde <=> (S)-1-Pyrroline-5-carboxylate + H2O (R03314). Non-enzymatic.
Step 4: (S)-1-Pyrroline-5-carboxylate => L-Proline. L-Proline + NADP+ <=> (S)-1-Pyrroline-5-carboxylate + NADPH + H+ (R01251, EC 1.5.1.2). Catalysed by pyrroline-5-carboxylate reductase: proC (V1225_03155), proC (V1225_04140), proC (V1225_13455).

## Histidine biosynthesis, PRPP => histidine (module M00026, partly present)
Step 1: 5-Phospho-alpha-D-ribose 1-diphosphate => 1-(5-Phospho-D-ribosyl)-ATP. 1-(5-Phospho-D-ribosyl)-ATP + Diphosphate <=> ATP + 5-Phospho-alpha-D-ribose 1-diphosphate (R01071, EC 2.4.2.17). Catalysed by ATP phosphoribosyltransferase: hisG (V1225_07350).
Step 2: 1-(5-Phospho-D-ribosyl)-ATP => Phosphoribosyl-AMP. 1-(5-Phospho-D-ribosyl)-ATP + H2O <=> Phosphoribosyl-AMP + Diphosphate (R04035, EC 3.6.1.31). Catalysed by phosphoribosyl-AMP cyclohydrolase / phosphoribosyl-ATP pyrophosphohydrolase: hisIE (V1225_07380).
Step 3: Phosphoribosyl-AMP => 5-(5-Phospho-D-ribosylaminoformimino)-1-(5-phosphoribosyl)-imidazole-4-carboxamide. Phosphoribosyl-AMP + H2O <=> 5-(5-Phospho-D-ribosylaminoformimino)-1-(5-phosphoribosyl)-imidazole-4-carboxamide (R04037, EC 3.5.4.19). Catalysed by phosphoribosyl-AMP cyclohydrolase / phosphoribosyl-ATP pyrophosphohydrolase: hisIE.
Step 4: 5-(5-Phospho-D-ribosylaminoformimino)-1-(5-phosphoribosyl)-imidazole-4-carboxamide <=> N-(5'-Phospho-D-1'-ribulosylformimino)-5-amino-1-(5''-phospho-D-ribosyl)-4-imidazolecarboxamide (R04640, EC 5.3.1.16). Catalysed by phosphoribosylformimino-5-aminoimidazole carboxamide ribotide isomerase: hisA (V1225_07370).
Step 5: N-(5'-Phospho-D-1'-ribulosylformimino)-5-amino-1-(5''-phospho-D-ribosyl)-4-imidazolecarboxamide => D-erythro-1-(Imidazol-4-yl)glycerol 3-phosphate. N-(5'-Phospho-D-1'-ribulosylformimino)-5-amino-1-(5''-phospho-D-ribosyl)-4-imidazolecarboxamide + L-Glutamine <=> D-erythro-1-(Imidazol-4-yl)glycerol 3-phosphate + 1-(5'-Phosphoribosyl)-5-amino-4-imidazolecarboxamide + L-Glutamate (R04558, EC 4.3.2.10). Catalysed by imidazole glycerol-phosphate synthase subunit HisF: hisF (V1225_07375); imidazole glycerol-phosphate synthase subunit HisH: hisH (V1225_07365).
Step 6: D-erythro-1-(Imidazol-4-yl)glycerol 3-phosphate => 3-(Imidazol-4-yl)-2-oxopropyl phosphate. D-erythro-1-(Imidazol-4-yl)glycerol 3-phosphate <=> 3-(Imidazol-4-yl)-2-oxopropyl phosphate + H2O (R03457, EC 4.2.1.19). Catalysed by imidazoleglycerol-phosphate dehydratase: hisB (V1225_07360).
Step 7: 3-(Imidazol-4-yl)-2-oxopropyl phosphate => L-Histidinol phosphate. L-Histidinol phosphate + 2-Oxoglutarate <=> 3-(Imidazol-4-yl)-2-oxopropyl phosphate + L-Glutamate (R03243, EC 2.6.1.9). Catalysed by histidinol-phosphate aminotransferase: hisC (V1225_07355).
Step 8: L-Histidinol phosphate => L-Histidinol. L-Histidinol phosphate + H2O <=> L-Histidinol + Orthophosphate (R03013, EC 3.1.3.15). Catalysed by histidinol-phosphatase (PHP family): V1225_07385, V1225_07860.
Step 9: L-Histidinol => L-Histidinal. Reaction R03012.
Step 10: L-Histidinal => L-Histidine. Reaction R01163.

## Lysine biosynthesis, DAP aminotransferase pathway, aspartate => lysine (module M00527, partly present)
Step 1: L-Aspartate => 4-Phospho-L-aspartate. Reaction R00480.
Step 2: 4-Phospho-L-aspartate => L-Aspartate 4-semialdehyde. L-Aspartate 4-semialdehyde + Orthophosphate + NADP+ <=> 4-Phospho-L-aspartate + NADPH + H+ (R02291, EC 1.2.1.11). Catalysed by aspartate-semialdehyde dehydrogenase: asd (V1225_10230).
Step 3: L-Aspartate 4-semialdehyde => (2S,4S)-4-Hydroxy-2,3,4,5-tetrahydrodipicolinate. L-Aspartate 4-semialdehyde + Pyruvate <=> (2S,4S)-4-Hydroxy-2,3,4,5-tetrahydrodipicolinate + H2O (R10147, EC 4.3.3.7). Catalysed by 4-hydroxy-tetrahydrodipicolinate synthase: dapA (V1225_10240).
Step 4: (2S,4S)-4-Hydroxy-2,3,4,5-tetrahydrodipicolinate => 2,3,4,5-Tetrahydrodipicolinate. 2,3,4,5-Tetrahydrodipicolinate + NAD+ + H2O <=> (2S,4S)-4-Hydroxy-2,3,4,5-tetrahydrodipicolinate + NADH + H+ (R04198, EC 1.17.1.8). Catalysed by 4-hydroxy-tetrahydrodipicolinate reductase: dapB (V1225_11590). Alternatively: 2,3,4,5-Tetrahydrodipicolinate + NADP+ + H2O <=> (2S,4S)-4-Hydroxy-2,3,4,5-tetrahydrodipicolinate + NADPH + H+ (R04199, EC 1.17.1.8). Catalysed by 4-hydroxy-tetrahydrodipicolinate reductase: dapB.
Step 5: 2,3,4,5-Tetrahydrodipicolinate => LL-2,6-Diaminoheptanedioate. Reaction R07613.
Step 6: LL-2,6-Diaminoheptanedioate <=> meso-2,6-Diaminoheptanedioate (R02735, EC 5.1.1.7). Catalysed by diaminopimelate epimerase: dapF (V1225_07035).
Step 7: meso-2,6-Diaminoheptanedioate => L-Lysine. meso-2,6-Diaminoheptanedioate <=> L-Lysine + CO2 (R00451, EC 4.1.1.20). Catalysed by diaminopimelate decarboxylase: lysA (V1225_07025).

## Glycolysis, core module involving three-carbon compounds (module M00002, partly present)
Step 1: Glycerone phosphate <=> D-Glyceraldehyde 3-phosphate. D-Glyceraldehyde 3-phosphate <=> Glycerone phosphate (R01015, EC 5.3.1.1). Catalysed by triosephosphate isomerase (TIM): tpiA (V1225_09470).
Step 2: D-Glyceraldehyde 3-phosphate <=> 3-Phospho-D-glyceroyl phosphate. D-Glyceraldehyde 3-phosphate + Orthophosphate + NAD+ <=> 3-Phospho-D-glyceroyl phosphate + NADH + H+ (R01061, EC 1.2.1.12). Catalysed by glyceraldehyde 3-phosphate dehydrogenase (phosphorylating): gap (V1225_09460), gap (V1225_14540).
Step 3: 3-Phospho-D-glyceroyl phosphate <=> 3-Phospho-D-glycerate. Reaction R01512.
Step 4: 3-Phospho-D-glycerate <=> 2-Phospho-D-glycerate. 2-Phospho-D-glycerate <=> 3-Phospho-D-glycerate (R01518, EC 5.4.2.12). Catalysed by 2,3-bisphosphoglycerate-independent phosphoglycerate mutase: gpmI (V1225_06425); 2,3-bisphosphoglycerate-independent phosphoglycerate mutase: V1225_11720.
Step 5: 2-Phospho-D-glycerate <=> Phosphoenolpyruvate. Reaction R00658.
Step 6: Phosphoenolpyruvate => Pyruvate. ATP + Pyruvate <=> ADP + Phosphoenolpyruvate (R00200, EC 2.7.1.40). Catalysed by pyruvate kinase: pyk (V1225_08075).

## Pentose phosphate pathway, non-oxidative phase, fructose-6P => ribose-5P (module M00007, partly present)
Step 1: D-Fructose 6-phosphate + D-Glyceraldehyde 3-phosphate <=> D-Erythrose 4-phosphate + D-Xylulose 5-phosphate (R01067, EC 2.2.1.1). Catalysed by transketolase: V1225_06465.
Step 2: D-Erythrose 4-phosphate + D-Fructose 6-phosphate <=> Sedoheptulose 7-phosphate + D-Glyceraldehyde 3-phosphate. Reaction R08575.
Step 3: Sedoheptulose 7-phosphate + D-Glyceraldehyde 3-phosphate <=> D-Ribose 5-phosphate + D-Xylulose 5-phosphate (R01641, EC 2.2.1.1). Catalysed by transketolase: V1225_06465.
Step 4: D-Xylulose 5-phosphate <=> D-Ribulose 5-phosphate. D-Ribulose 5-phosphate <=> D-Xylulose 5-phosphate (R01529, EC 5.1.3.1). Catalysed by ribulose-phosphate 3-epimerase: rpe (V1225_10785).
Step 5: D-Ribulose 5-phosphate <=> D-Ribose 5-phosphate. D-Ribose 5-phosphate <=> D-Ribulose 5-phosphate (R01056, EC 5.3.1.6). Catalysed by ribose 5-phosphate isomerase B: rpiB (V1225_03365).

## Isoleucine biosynthesis, pyruvate => 2-oxobutanoate (module M00535, partly present)
Step 1: Pyruvate => (R)-2-Methylmalate. Reaction R07399.
Step 2: (R)-2-Methylmalate => 2-Methylmaleate. (R)-2-Methylmalate <=> 2-Methylmaleate + H2O (R03896, EC 4.2.1.35). Catalysed by 3-isopropylmalate/(R)-2-methylmalate dehydratase large subunit: leuC (V1225_11125); 3-isopropylmalate/(R)-2-methylmalate dehydratase small subunit: leuD (V1225_11130).
Step 3: 2-Methylmaleate => D-erythro-3-Methylmalate. 2-Methylmaleate + H2O <=> D-erythro-3-Methylmalate (R03898, EC 4.2.1.35). Catalysed by 3-isopropylmalate/(R)-2-methylmalate dehydratase large subunit: leuC; 3-isopropylmalate/(R)-2-methylmalate dehydratase small subunit: leuD.
Step 4: D-erythro-3-Methylmalate => 2-Oxobutanoate. 2-Oxobutanoate + CO2 + NADH + H+ <=> D-erythro-3-Methylmalate + NAD+ (R00994, EC 1.1.1.85). Catalysed by 3-isopropylmalate dehydrogenase: leuB (V1225_11135).

## Serine biosynthesis, glycerate-3P => serine (module M00020, partly present)
Step 1: 3-Phospho-D-glycerate <=> 3-Phosphonooxypyruvate. 3-Phospho-D-glycerate + NAD+ <=> 3-Phosphonooxypyruvate + NADH + H+ (R01513, EC 1.1.1.95). Catalysed by D-3-phosphoglycerate dehydrogenase / 2-oxoglutarate reductase: V1225_11730.
Step 2: 3-Phosphonooxypyruvate <=> O-Phospho-L-serine. O-Phospho-L-serine + 2-Oxoglutarate <=> 3-Phosphonooxypyruvate + L-Glutamate (R04173, EC 2.6.1.52). Catalysed by phosphoserine aminotransferase: serC (V1225_11725).
Step 3: O-Phospho-L-serine => L-Serine. Reaction R00582.

## Formaldehyde assimilation, ribulose monophosphate pathway (module M00345, partly present)
Step 1: D-Ribulose 5-phosphate + Formaldehyde <=> D-arabino-Hex-3-ulose 6-phosphate. Reaction R05338.
Step 2: D-arabino-Hex-3-ulose 6-phosphate <=> D-Fructose 6-phosphate. Reaction R05339.
Step 3: D-Fructose 6-phosphate <=> D-Fructose 1,6-bisphosphate. ATP + D-Fructose 6-phosphate <=> ADP + D-Fructose 1,6-bisphosphate (R00756, EC 2.7.1.11). Catalysed by 6-phosphofructokinase 1: pfkA (V1225_06255).
Step 4: D-Fructose 1,6-bisphosphate <=> D-Glyceraldehyde 3-phosphate. D-Fructose 1,6-bisphosphate <=> Glycerone phosphate + D-Glyceraldehyde 3-phosphate (R01068, EC 4.1.2.13). Catalysed by fructose-bisphosphate aldolase, class II: fba (V1225_04955).

## Arginine biosynthesis, ornithine => arginine (module M00844, partly present)
Step 1: Carbamoyl phosphate + L-Ornithine => L-Citrulline. Carbamoyl phosphate + L-Ornithine <=> Orthophosphate + L-Citrulline (R01398, EC 2.1.3.3). Catalysed by ornithine carbamoyltransferase: argF (V1225_00165).
Step 2: L-Citrulline + L-Aspartate => N-(L-Arginino)succinate. Reaction R01954.
Step 3: N-(L-Arginino)succinate => L-Arginine + Fumarate. N-(L-Arginino)succinate <=> Fumarate + L-Arginine (R01086, EC 4.3.2.1). Catalysed by argininosuccinate lyase: argH (V1225_13165).

## Further reactions
- L-Cystathionine => L-Homocysteine. L-Cystathionine + H2O <=> L-Homocysteine + Ammonia + Pyruvate (R01286, EC 4.4.1.13). Catalysed by cysteine-S-conjugate beta-lyase: V1225_08565.
- N-Acetyl-L-citrulline => L-Citrulline. N-Acetyl-L-citrulline + H2O <=> Acetate + L-Citrulline (R09107, EC 3.5.1.16). Catalysed by acetylornithine deacetylase: V1225_03610.
- Phosphoenolpyruvate + D-Erythrose 4-phosphate => 2-Dehydro-3-deoxy-D-arabino-heptonate 7-phosphate. Phosphoenolpyruvate + D-Erythrose 4-phosphate + H2O <=> 2-Dehydro-3-deoxy-D-arabino-heptonate 7-phosphate + Orthophosphate (R01826, EC 2.5.1.54). Catalysed by 3-deoxy-7-phosphoheptulonate synthase: aroF (V1225_06650).
- 2-Dehydro-3-deoxy-D-arabino-heptonate 7-phosphate => 3-Dehydroquinate. 2-Dehydro-3-deoxy-D-arabino-heptonate 7-phosphate <=> 3-Dehydroquinate + Orthophosphate (R03083, EC 4.2.3.4). Catalysed by 3-dehydroquinate synthase: aroB (V1225_02405), aroB (V1225_06660).
- 3-Dehydroquinate => 3-Dehydroshikimate. 3-Dehydroquinate <=> 3-Dehydroshikimate + H2O (R03084, EC 4.2.1.10). Catalysed by 3-dehydroquinate dehydratase II: aroQ (V1225_06690).
- L-Threonine => 2-Oxobutanoate. L-Threonine <=> 2-Oxobutanoate + Ammonia (R00996, EC 4.3.1.19). Catalysed by threonine dehydratase: V1225_09195.
- L-Methionine => S-Adenosyl-L-methionine. Orthophosphate + Diphosphate + S-Adenosyl-L-methionine <=> ATP + L-Methionine + H2O (R00177, EC 2.5.1.6). Catalysed by S-adenosylmethionine synthetase: metK (V1225_14270).
- N-Acetylornithine => L-Ornithine. N-Acetylornithine + H2O <=> Acetate + L-Ornithine (R00669, EC 3.5.1.16). Catalysed by acetylornithine deacetylase: V1225_03610.
- O-Phospho-L-homoserine => L-Threonine. O-Phospho-L-homoserine + H2O <=> L-Threonine + Orthophosphate (R01466, EC 4.2.3.1). Catalysed by threonine synthase: thrC (V1225_07165).
- Phenylpyruvate => L-Phenylalanine. L-Phenylalanine + 2-Oxoglutarate <=> Phenylpyruvate + L-Glutamate (R00694, EC 2.6.1.1, 2.6.1.9). Catalysed by aspartate aminotransferase: V1225_09850; histidinol-phosphate aminotransferase: hisC; aspartate aminotransferase: V1225_08925.
- 3-(4-Hydroxyphenyl)pyruvate => L-Tyrosine. L-Tyrosine + 2-Oxoglutarate <=> 3-(4-Hydroxyphenyl)pyruvate + L-Glutamate (R00734, EC 2.6.1.1, 2.6.1.9). Catalysed by aspartate aminotransferase: V1225_09850; histidinol-phosphate aminotransferase: hisC; aspartate aminotransferase: V1225_08925.
- alpha-Isopropylmalate => (2R,3S)-3-Isopropylmalate. (2R,3S)-3-Isopropylmalate <=> alpha-Isopropylmalate (R10170, EC 4.2.1.33). Catalysed by 3-isopropylmalate/(R)-2-methylmalate dehydratase large subunit: leuC; 3-isopropylmalate/(R)-2-methylmalate dehydratase small subunit: leuD.
- (2R,3S)-3-Isopropylmalate => 4-Methyl-2-oxopentanoate. (2R,3S)-3-Isopropylmalate + NAD+ <=> 4-Methyl-2-oxopentanoate + CO2 + NADH + H+ (R10052, EC 1.1.1.85). Catalysed by 3-isopropylmalate dehydrogenase: leuB.
- L-Aspartate <=> Oxaloacetate. L-Aspartate + 2-Oxoglutarate <=> Oxaloacetate + L-Glutamate (R00355, EC 2.6.1.1). Catalysed by aspartate aminotransferase: V1225_09850; aspartate aminotransferase: V1225_08925.
- L-Aspartate => L-Asparagine. ATP + L-Aspartate + Ammonia <=> AMP + Diphosphate + L-Asparagine (R00483, EC 6.3.1.1). Catalysed by aspartate--ammonia ligase: asnA (V1225_10830).
- L-Glutamine => L-Glutamate. 2 L-Glutamate + NADP+ <=> L-Glutamine + 2-Oxoglutarate + NADPH + H+ (R00114, EC 1.4.1.13). Catalysed by glutamate synthase (NADPH) small chain: gltA (V1225_14660).
- Glycine <=> L-Serine. 5,10-Methylenetetrahydrofolate + Glycine + H2O <=> Tetrahydrofolate + L-Serine (R00945, EC 2.1.2.1). Catalysed by glycine hydroxymethyltransferase: glyA (V1225_09130).
- L-Serine => Pyruvate. L-Serine <=> Pyruvate + Ammonia (R00220, EC 4.3.1.19). Catalysed by threonine dehydratase: V1225_09195.
- (S)-1-Pyrroline-5-carboxylate => L-Proline. L-Proline + NAD+ <=> (S)-1-Pyrroline-5-carboxylate + NADH + H+ (R01248, EC 1.5.1.2). Catalysed by pyrroline-5-carboxylate reductase: proC.
- O-Phospho-L-serine => L-Cysteine. O-Phospho-L-serine + Hydrogen sulfide <=> L-Cysteine + Orthophosphate (R07274, EC 2.5.1.47). Catalysed by cysteine synthase: cysK.

## Modules complete in this genome
- Valine/isoleucine biosynthesis, pyruvate => valine / 2-oxobutanoate => isoleucine (M00019)
- Cysteine biosynthesis, serine => cysteine (M00021)
- Proline biosynthesis, glutamate => proline (M00015)
- Isoleucine biosynthesis, threonine => 2-oxobutanoate => isoleucine (M00570)
- Leucine biosynthesis, 2-oxoisovalerate => 2-oxoisocaproate (M00432)
